One subsystem of Path2Models BMID000000142466, a genome-scale metabolic model of Staphylococcus aureus (strain 04-02981): 3 reactions and 3 genes.
The model assigns no subsystems; reactions are grouped by the KEGG pathway of their KEGG reaction, so a group may be only a fragment of its pathway. Arrows are two-way because the pipeline did not curate directions.

- 15(S)-HPETE(1-) + 2 glutathione <-> glutathione disulfide(2-) + H2O + 15(S)-HETE(1-) in the intracellular. Glutathione: 15-HPETE oxidoreductase (EC 1.11.1.9), encoded by SA2981_1262 or SA2981_2559.
- 2 glutathione + 5(S)-HPTE <-> glutathione disulfide(2-) + H2O + 5-hydroxy-6E,8Z,11Z,14Z-icosatetraenoate in the intracellular. Glutathione: 5-HPETE oxidoreductase (EC 1.11.1.9), encoded by SA2981_1262 or SA2981_2559.
- H(+) + an L-amino acid + leukotriene C4 <-> 5-L-glutamyl amino acid + leukotriene D4 in the intracellular. (5-Glutamyl)-peptide:amino-acid 5-glutamyltransferase (EC 2.3.2.2), encoded by SA2981_0210.

Subsystem: Arachidonic acid metabolism